A KEGG organism pathway
Organism: Archaeoglobus fulgidus DSM 4304 (Prokaryotes > Archaea > Methanobacteriota > Archaeoglobus)
Projected from a reference pathway through KEGG orthologs, so not all of it need apply to this organism.

Reaction sequence 1 (genes listed for only part of it):
1) Propanoyl-CoA => (S)-Methylmalonyl-CoA. Reaction R01859. No gene is listed for this step.
2) (S)-Methylmalonyl-CoA <=> (R)-Methylmalonyl-CoA. (R)-Methylmalonyl-CoA <=> (S)-Methylmalonyl-CoA (R02765, EC 5.1.99.1). Catalysed by methylmalonyl-CoA/ethylmalonyl-CoA epimerase: AF_2218.
3) (R)-Methylmalonyl-CoA <=> Succinyl-CoA (R00833, EC 5.4.99.2). Catalysed by methylmalonyl-CoA mutase, N-terminal domain: AF_2215; methylmalonyl-CoA mutase, C-terminal domain: AF_2219.

Further reactions:
- L-Leucine <=> 4-Methyl-2-oxopentanoate. L-Leucine + 2-Oxoglutarate <=> 4-Methyl-2-oxopentanoate + L-Glutamate (R01090, EC 2.6.1.42). Catalysed by branched-chain amino acid aminotransferase: AF_0933.
- 3-Methylbutanoyl-CoA => 3-Methylcrotonyl-CoA. 3-Methylbutanoyl-CoA + FAD <=> 3-Methylcrotonyl-CoA + FADH2 (R04095, EC 1.3.8.7). Catalysed by acyl-CoA dehydrogenase: AF_0964, AF_0498.
- (S)-2-Methylbutanoyl-CoA => 2-Methylbut-2-enoyl-CoA. (S)-2-Methylbutanoyl-CoA + Acceptor <=> 2-Methylbut-2-enoyl-CoA + Reduced acceptor (R03172, EC 1.3.8.7). Catalysed by acyl-CoA dehydrogenase: AF_0964, AF_0498.
- 2-Methylacetoacetyl-CoA => Propanoyl-CoA + Acetyl-CoA. Propanoyl-CoA + Acetyl-CoA <=> CoA + 2-Methylacetoacetyl-CoA (R00927, EC 2.3.1.16). Catalysed by acetyl-CoA acyltransferase: AF_1291, AF_1028, AF_2243.
- Acetyl-CoA <=> Acetoacetyl-CoA. 2 Acetyl-CoA <=> CoA + Acetoacetyl-CoA (R00238, EC 2.3.1.16, 2.3.1.9). Catalysed by acetyl-CoA C-acetyltransferase: AF_0018, AF_2416, AF_0438, AF_0283, AF_0133, AF_0968; acetyl-CoA acyltransferase: AF_1291, AF_1028, AF_2243.
- Acetyl-CoA + Acetoacetyl-CoA => (S)-3-Hydroxy-3-methylglutaryl-CoA. (S)-3-Hydroxy-3-methylglutaryl-CoA + CoA <=> Acetyl-CoA + H2O + Acetoacetyl-CoA (R01978, EC 2.3.3.10). Catalysed by hydroxymethylglutaryl-CoA synthase: AF_2415.
- 2-Methylpropanoyl-CoA => 2-Methylprop-2-enoyl-CoA. 2-Methylpropanoyl-CoA + Acceptor <=> 2-Methylprop-2-enoyl-CoA + Reduced acceptor (R02661, EC 1.3.8.7). Catalysed by acyl-CoA dehydrogenase: AF_0964, AF_0498.
- Acetoacetate => Acetoacetyl-CoA. ATP + Acetoacetate + CoA <=> AMP + Diphosphate + Acetoacetyl-CoA (R01357, EC 6.2.1.16). Catalysed by acetoacetyl-CoA synthetase: AF_0197.
- L-Valine <=> 3-Methyl-2-oxobutanoic acid. L-Valine + 2-Oxoglutarate <=> 3-Methyl-2-oxobutanoic acid + L-Glutamate (R01214, EC 2.6.1.42). Catalysed by branched-chain amino acid aminotransferase: AF_0933.
- L-Isoleucine <=> (S)-3-Methyl-2-oxopentanoic acid. L-Isoleucine + 2-Oxoglutarate <=> (S)-3-Methyl-2-oxopentanoic acid + L-Glutamate (R02199, EC 2.6.1.42). Catalysed by branched-chain amino acid aminotransferase: AF_0933.

This pathway is Valine, leucine and isoleucine degradation - Archaeoglobus fulgidus DSM 4304.
KEGG pathway afu00280
Class: Metabolism > Amino acid metabolism
